gluconeogenesis I in Dorea formicigenerans ATCC 27755
Subsystem of Generated by homology with MetaCyc database (JunGeng/Microbiota-D3), a genome-scale metabolic model of Dorea formicigenerans ATCC 27755. It holds 9 reactions and 10 genes.

1. fructose-bisphosphate aldolase;fructose-1,6-bisphosphate aldolase;D-fructose-1,6-bisphosphate D-glyceraldehyde-3-phosphate-lyase (glycerone-phosphate-forming);fructose bisphosphate aldolase;D-fructose 1,6-bisphosphate aldolase, EC 4.1.2.13
   beta-D-fructose 1,6-bisphosphate <-> glycerone phosphate + D-glyceraldehyde 3-phosphate  (system)
   Genes: fba [WP_040015379.1]

2. triose phosphate isomerase;D-glyceraldehyde-3-phosphate aldose-ketose-isomerase;triosephosphate isomerase;triose-phosphate isomerase, EC 5.3.1.1
   D-glyceraldehyde 3-phosphate <-> glycerone phosphate  (system)
   Genes: NQ560_RS08210 [WP_005332544.1] or tpiA [WP_005332546.1]

3. glyceraldehyde-3-phosphate dehydrogenase;NAD-dependent glyceraldehyde-3-phosphate dehydrogenase;NAD+-dependent glyceraldehyde-3-phosphate dehydrogenase;glyceraldehyde 3-phosphate dehydrogenase, EC 1.2.1.12
   D-glyceraldehyde 3-phosphate + NAD+ + phosphate <-> 3-phospho-D-glyceroyl-phosphate + NADH + H+  (system)
   Genes: gap [WP_005331598.1] or gap [WP_005332543.1]

4. phosphoglycerate kinase;3-phosphoglycerate kinase, EC 2.7.2.3
   ATP + 3-phospho-D-glycerate <-> ADP + 3-phospho-D-glyceroyl-phosphate  (system)
   Genes: NQ560_RS08210 [WP_005332544.1]

5. 2,3-bisphosphoglycerate-independent phosphoglycerate mutase;2,3-bisphosphoglycerate-dependent phosphoglycerate mutase;cofactor-independent phosphoglycerate mutase, EC 5.4.2.12
   2-phospho-D-glycerate <-> 3-phospho-D-glycerate  (system)
   Genes: gpmI [WP_005332548.1] or NQ560_RS06875 [WP_005333048.1]

6. enolase;phosphoglycerate enolase;phosphopyruvate hydratase, EC 4.2.1.11
   2-phospho-D-glycerate <-> phosphoenolpyruvate + H2O  (system)
   Genes: eno [WP_005334541.1]

7. phosphohexose isomerase;phosphoglucose isomerase;glucose-6-phosphate isomerase;Glucose-6-phosphate isomerase;glucose 6-phosphate isomerase, EC 5.3.1.9
   D-glucose-6-phosphate <-> beta-D-fructofuranose 6-phosphate  (system)
   Genes: NQ560_RS14670 [WP_005335044.1]

8. phosphoenolpyruvate carboxykinase (ATP), EC 4.1.1.49
   ATP + oxaloacetate -> ADP + CO2 + phosphoenolpyruvate  (system)
   Genes: pckA [WP_005333226.1]

9. malate dehydrogenase (oxaloacetate-decarboxylating) (NADP+), EC 1.1.1.40
   (S)-malate + NADP+ -> CO2 + NADPH + pyruvate  (system)
   Genes: NQ560_RS11255 [WP_040015589.1]